Cobalamin transport and metabolism - Erythrobacter sp. KY5
KEGG pathway erk04980
Organism: Erythrobacter sp. KY5 (Prokaryotes > Bacteria > Alphaproteobacteria > Erythrobacter)
Derived from the reference map by orthology, which does not show that the pathway is active here.
Only part of this genome's gene assignments is listed here.
Class: Organismal Systems > Digestive system

Interactions and regulation (reference wiring, genes placed by orthology):
- CD351_01100 [MMAB] activates Cob(II)alamin by binding.
- Cobamide coenzyme activates CD351_08760 [MUT].

Genes:
- metH (CD351_15105): methionine synthase [K00548; EC 2.1.1.13]
- CD351_15110: 5-methyltetrahydrofolate--homocysteine methyltransferase [K00548; EC 2.1.1.13]
- CD351_01100: ATP:cob(I)alamin adenosyltransferase [K00798; EC 2.5.1.17]
- CD351_08760: methylmalonyl-CoA mutase [K01847; EC 5.4.99.2]
